A KEGG organism pathway
Organism: Oceanispirochaeta crateris (Prokaryotes > Bacteria > Spirochaetota > Oceanispirochaeta)
Projected from a reference pathway through KEGG orthologs, so not all of it need apply to this organism.

Reaction sequence 1:
1. beta-D-Glucose 6-phosphate <=> D-Glucono-1,5-lactone 6-phosphate. beta-D-Glucose 6-phosphate + NADP+ <=> D-Glucono-1,5-lactone 6-phosphate + NADPH + H+ (R02736, EC 1.1.1.363, 1.1.1.49). Catalysed by glucose-6-phosphate 1-dehydrogenase: zwf (EXM22_05290). Alternatively: beta-D-Glucose 6-phosphate + NAD+ <=> D-Glucono-1,5-lactone 6-phosphate + NADH + H+ (R10907, EC 1.1.1.363). Catalysed by glucose-6-phosphate 1-dehydrogenase: zwf.
2. D-Glucono-1,5-lactone 6-phosphate <=> 6-Phospho-D-gluconate. D-Glucono-1,5-lactone 6-phosphate + H2O <=> 6-Phospho-D-gluconate (R02035, EC 3.1.1.31). Catalysed by 6-phosphogluconolactonase: pgl (EXM22_08755).
3. 6-Phospho-D-gluconate <=> D-Ribulose 5-phosphate. 6-Phospho-D-gluconate + NADP+ <=> D-Ribulose 5-phosphate + CO2 + NADPH + H+ (R01528, EC 1.1.1.44). Catalysed by 6-phosphogluconate dehydrogenase: gnd (EXM22_15150). Alternatively: 6-Phospho-D-gluconate + NAD+ <=> D-Ribulose 5-phosphate + CO2 + NADH + H+ (R10221, EC 1.1.1.343). Catalysed by 6-phosphogluconate dehydrogenase: gnd.

Reaction sequence 2 (genes listed for only part of it):
1. D-Fructose 6-phosphate + D-Glyceraldehyde 3-phosphate <=> D-Erythrose 4-phosphate + D-Xylulose 5-phosphate (R01067, EC 2.2.1.1). Catalysed by transketolase: EXM22_09130, EXM22_10075.
2. D-Erythrose 4-phosphate + D-Fructose 6-phosphate <=> Sedoheptulose 7-phosphate + D-Glyceraldehyde 3-phosphate. Reaction R08575. No gene is listed for this step.
3. Sedoheptulose 7-phosphate + D-Glyceraldehyde 3-phosphate <=> D-Ribose 5-phosphate + D-Xylulose 5-phosphate (R01641, EC 2.2.1.1). Catalysed by transketolase: EXM22_09130, EXM22_10075.
4. D-Xylulose 5-phosphate <=> D-Ribulose 5-phosphate. D-Ribulose 5-phosphate <=> D-Xylulose 5-phosphate (R01529, EC 5.1.3.1). Catalysed by ribulose-phosphate 3-epimerase: rpe (EXM22_06105).
5. D-Ribulose 5-phosphate <=> D-Ribose 5-phosphate. D-Ribose 5-phosphate <=> D-Ribulose 5-phosphate (R01056, EC 5.3.1.6). Catalysed by ribose 5-phosphate isomerase B: rpiB (EXM22_06235), EXM22_13635.

Reaction sequence 3 (genes listed for only part of it):
1. CO2 + D-Ribulose 1,5-bisphosphate <=> 3-Phospho-D-glycerate. Reaction R00024. No gene is listed for this step.
2. 3-Phospho-D-glycerate <=> 3-Phospho-D-glyceroyl phosphate. Reaction R01512. No gene is listed for this step.
3. 3-Phospho-D-glyceroyl phosphate <=> D-Glyceraldehyde 3-phosphate. D-Glyceraldehyde 3-phosphate + Orthophosphate + NAD+ <=> 3-Phospho-D-glyceroyl phosphate + NADH + H+ (R01061, EC 1.2.1.12). Catalysed by glyceraldehyde 3-phosphate dehydrogenase (phosphorylating): gap (EXM22_06750).
4. D-Glyceraldehyde 3-phosphate <=> Glycerone phosphate (R01015, EC 5.3.1.1). Catalysed by triosephosphate isomerase (TIM): EXM22_14680.
5. D-Glyceraldehyde 3-phosphate + Glycerone phosphate <=> D-Fructose 1,6-bisphosphate. D-Fructose 1,6-bisphosphate <=> Glycerone phosphate + D-Glyceraldehyde 3-phosphate (R01068, EC 4.1.2.13). Catalysed by fructose-bisphosphate aldolase, class I: EXM22_09870.
6. D-Fructose 1,6-bisphosphate <=> D-Fructose 6-phosphate. Reaction R00762. No gene is listed for this step.
7. D-Fructose 6-phosphate + D-Glyceraldehyde 3-phosphate <=> D-Erythrose 4-phosphate + D-Xylulose 5-phosphate. Reaction R01067 (EXM22_09130, EXM22_10075), as in step 1 of reaction sequence 2.
8. D-Erythrose 4-phosphate + Glycerone phosphate <=> Sedoheptulose 1,7-bisphosphate. Sedoheptulose 1,7-bisphosphate <=> Glycerone phosphate + D-Erythrose 4-phosphate (R01829, EC 4.1.2.13). Catalysed by fructose-bisphosphate aldolase, class I: EXM22_09870.
9. From the product of step 7: D-Erythrose 4-phosphate + D-Fructose 6-phosphate <=> Sedoheptulose 7-phosphate + D-Glyceraldehyde 3-phosphate. Reaction R08575. No gene is listed for this step.
10. From the product of step 8: Sedoheptulose 1,7-bisphosphate <=> Sedoheptulose 7-phosphate. Reaction R01845. No gene is listed for this step.
11. Sedoheptulose 7-phosphate + D-Glyceraldehyde 3-phosphate <=> D-Ribose 5-phosphate + D-Xylulose 5-phosphate. Reaction R01641 (EXM22_09130, EXM22_10075), as in step 3 of reaction sequence 2.
12. D-Ribose 5-phosphate <=> D-Ribulose 5-phosphate. Reaction R01056 (rpiB, EXM22_13635), as in step 5 of reaction sequence 2.
13. From the product of step 11: D-Xylulose 5-phosphate <=> D-Ribulose 5-phosphate. Reaction R01529 (rpe), as in step 4 of reaction sequence 2.
14. D-Ribulose 5-phosphate <=> D-Ribulose 1,5-bisphosphate. Reaction R01523. No gene is listed for this step.

Reaction sequence 4 (genes listed for only part of it):
1. D-Galacturonate <=> D-Tagaturonate (R01983, EC 5.3.1.12). Catalysed by glucuronate isomerase: uxaC (EXM22_01745).
2. D-Tagaturonate <=> D-Altronate. Reaction R02555. No gene is listed for this step.
3. D-Altronate <=> 2-Dehydro-3-deoxy-D-gluconate. D-Altronate <=> 2-Dehydro-3-deoxy-D-gluconate + H2O (R01540, EC 4.2.1.7). Catalysed by altronate hydrolase: EXM22_01740.
4. 2-Dehydro-3-deoxy-D-gluconate <=> 2-Dehydro-3-deoxy-6-phospho-D-gluconate. ATP + 2-Dehydro-3-deoxy-D-gluconate <=> ADP + 2-Dehydro-3-deoxy-6-phospho-D-gluconate (R01541, EC 2.7.1.45). Catalysed by 2-dehydro-3-deoxygluconokinase: EXM22_00045.
5. 2-Dehydro-3-deoxy-6-phospho-D-gluconate <=> Pyruvate + D-Glyceraldehyde 3-phosphate. 2-Dehydro-3-deoxy-6-phospho-D-gluconate <=> D-Glyceraldehyde 3-phosphate + Pyruvate (R05605, EC 4.1.2.14). Catalysed by 2-dehydro-3-deoxyphosphogluconate aldolase / (4S)-4-hydroxy-2-oxoglutarate aldolase: eda (EXM22_00050).

Further reactions:
- Acetyl-CoA <=> Pyruvate. 2 Reduced ferredoxin + Acetyl-CoA + CO2 + 2 H+ <=> 2 Oxidized ferredoxin + Pyruvate + CoA (R01196, EC 1.2.7.1). Catalysed by pyruvate-ferredoxin/flavodoxin oxidoreductase: nifJ (EXM22_17795).
- Acetyl-CoA <=> Pyruvate. Pyruvate + CoA + Oxidized flavodoxin <=> Acetyl-CoA + CO2 + Reduced flavodoxin (R10866, EC 1.2.8.1). Catalysed by pyruvate-ferredoxin/flavodoxin oxidoreductase: nifJ.
- Pyruvate <=> Phosphoenolpyruvate. ATP + Pyruvate + Orthophosphate <=> AMP + Phosphoenolpyruvate + Diphosphate (R00206, EC 2.7.9.1). Catalysed by pyruvate, orthophosphate dikinase: EXM22_04540.
- Succinate <=> Succinyl-CoA. ATP + Succinate + CoA <=> ADP + Orthophosphate + Succinyl-CoA (R00405, EC 6.2.1.5). Catalysed by succinyl-CoA synthetase alpha subunit: sucD (EXM22_00280).
- Isocitrate <=> cis-Aconitate. Isocitrate <=> cis-Aconitate + H2O (R01900, EC 4.2.1.3). Catalysed by aconitate hydratase A / 2-methylisocitrate dehydratase: acnA (EXM22_00260).
- cis-Aconitate <=> Citrate. Citrate <=> cis-Aconitate + H2O (R01325, EC 4.2.1.3). Catalysed by aconitate hydratase A / 2-methylisocitrate dehydratase: acnA.
- Oxaloacetate + Acetyl-CoA <=> Citrate. Citrate + CoA <=> Acetyl-CoA + H2O + Oxaloacetate (R00351, EC 2.3.3.1). Catalysed by citrate synthase: EXM22_16880.
- 2-Oxoglutarate <=> L-Glutamate. L-Glutamate + NADP+ + H2O <=> 2-Oxoglutarate + Ammonia + NADPH + H+ (R00248, EC 1.4.1.13, 1.4.1.3, 1.4.1.4). Catalysed by glutamate dehydrogenase (NAD(P)+): EXM22_16590; glutamate dehydrogenase (NADP+): EXM22_08565; glutamate synthase (NADPH) large chain: gltB (EXM22_07315); glutamate synthase (NADPH) small chain: EXM22_07310, gltA (EXM22_12465), gltA (EXM22_14385).
- 2-Phospho-D-glycerate <=> Phosphoenolpyruvate. 2-Phospho-D-glycerate <=> Phosphoenolpyruvate + H2O (R00658, EC 4.2.1.11). Catalysed by enolase 1/2/3: eno (EXM22_10795).
- Acetyl phosphate <=> Acetyl-CoA. Acetyl-CoA + Orthophosphate <=> CoA + Acetyl phosphate (R00230, EC 2.3.1.8). Catalysed by phosphate acetyltransferase: pta (EXM22_08055).
- 10-Formyltetrahydrofolate <=> 5,10-Methenyltetrahydrofolate. 5,10-Methenyltetrahydrofolate + H2O <=> 10-Formyltetrahydrofolate + H+ (R01655, EC 3.5.4.9). Catalysed by methylenetetrahydrofolate dehydrogenase (NADP+) / methenyltetrahydrofolate cyclohydrolase: folD (EXM22_06685).
- 5,10-Methenyltetrahydrofolate <=> 5,10-Methylenetetrahydrofolate. 5,10-Methylenetetrahydrofolate + NADP+ <=> 5,10-Methenyltetrahydrofolate + NADPH (R01220, EC 1.5.1.5). Catalysed by methylenetetrahydrofolate dehydrogenase (NADP+) / methenyltetrahydrofolate cyclohydrolase: folD.
- D-Fructose 6-phosphate <=> D-Fructose 1,6-bisphosphate. ATP + D-Fructose 6-phosphate <=> ADP + D-Fructose 1,6-bisphosphate (R00756, EC 2.7.1.11). Catalysed by 6-phosphofructokinase 1: EXM22_04695, EXM22_05185; ATP-dependent phosphofructokinase / diphosphate-dependent phosphofructokinase: EXM22_03165, EXM22_06415.
- (Z)-But-2-ene-1,2,3-tricarboxylate <=> (2S,3R)-3-Hydroxybutane-1,2,3-tricarboxylate. (2S,3R)-3-Hydroxybutane-1,2,3-tricarboxylate <=> (Z)-But-2-ene-1,2,3-tricarboxylate + H2O (R04425, EC 4.2.1.99). Catalysed by aconitate hydratase A / 2-methylisocitrate dehydratase: acnA.
- Ethylene glycol <=> Glycolaldehyde. Ethylene glycol + NAD+ <=> Glycolaldehyde + NADH + H+ (R01781, EC 1.1.1.77). Catalysed by lactaldehyde reductase: fucO (EXM22_13645).
- Pyruvate <=> Phosphoenolpyruvate. ATP + Pyruvate <=> ADP + Phosphoenolpyruvate (R00200, EC 2.7.1.40). Catalysed by pyruvate kinase: pyk (EXM22_04835), pyk (EXM22_14550).
- Pyruvate <=> Acetyl-CoA. Pyruvate + CoA + NAD+ <=> Acetyl-CoA + CO2 + NADH + H+ (R00209, EC 1.2.1.104). Catalysed by pyruvate dehydrogenase E1 component: aceE (EXM22_11025); dihydrolipoyl dehydrogenase: lpdA (EXM22_11035), lpdA (EXM22_16575).
- Pyruvate + Succinate semialdehyde <=> 2,4-Dihydroxyhept-2-enedioate. Succinate semialdehyde + Pyruvate <=> 2,4-Dihydroxyhept-2-enedioate (R01647, EC 4.1.2.52). Catalysed by 4-hydroxy-2-oxoheptanedioate aldolase: EXM22_17215.
- Oxaloacetate <=> Phosphoenolpyruvate. GTP + Oxaloacetate <=> GDP + Phosphoenolpyruvate + CO2 (R00431, EC 4.1.1.32). Catalysed by phosphoenolpyruvate carboxykinase (GTP): EXM22_17525.
- Oxaloacetate <=> Phosphoenolpyruvate. ITP + Oxaloacetate <=> IDP + Phosphoenolpyruvate + CO2 (R00726, EC 4.1.1.32). Catalysed by phosphoenolpyruvate carboxykinase (GTP): EXM22_17525.
- L-Glutamate <=> L-Glutamine. 2 L-Glutamate + NADP+ <=> L-Glutamine + 2-Oxoglutarate + NADPH + H+ (R00114, EC 1.4.1.13). Catalysed by glutamate synthase (NADPH) large chain: gltB; glutamate synthase (NADPH) small chain: EXM22_07310, gltA.
- L-Glutamate <=> 2-Oxoglutarate. L-Glutamate + NAD+ + H2O <=> 2-Oxoglutarate + Ammonia + NADH + H+ (R00243, EC 1.4.1.3). Catalysed by glutamate dehydrogenase (NAD(P)+): EXM22_16590.
- 2-Oxoglutarate <=> Succinyl-CoA. 2-Oxoglutarate + CoA + NAD+ <=> Succinyl-CoA + CO2 + NADH + H+ (R08549, EC 1.2.1.105). Catalysed by dihydrolipoyl dehydrogenase: lpdA; 2-oxoglutarate dehydrogenase E2 component (dihydrolipoamide succinyltransferase): odhB (EXM22_00290).
- L-Glutamate <=> L-Glutamyl-tRNA(Glu). tRNA(Glu) + L-Glutamate + ATP <=> L-Glutamyl-tRNA(Glu) + Diphosphate + AMP (R05578, EC 6.1.1.17). Catalysed by glutamyl-tRNA synthetase: EXM22_03850.
- (S)-4-Amino-5-oxopentanoate <=> 5-Aminolevulinate. 5-Aminolevulinate <=> (S)-4-Amino-5-oxopentanoate (R02272, EC 5.4.3.8). Catalysed by glutamate-1-semialdehyde 2,1-aminomutase: EXM22_03995.
- D-Fructose 6-phosphate <=> D-Fructose 1,6-bisphosphate. Diphosphate + D-Fructose 6-phosphate <=> Orthophosphate + D-Fructose 1,6-bisphosphate (R00764, EC 2.7.1.90). Catalysed by diphosphate-dependent phosphofructokinase: EXM22_07535; ATP-dependent phosphofructokinase / diphosphate-dependent phosphofructokinase: EXM22_03165, EXM22_06415.
- Glutaconyl-1-CoA <=> Crotonoyl-CoA. Glutaconyl-1-CoA <=> Crotonoyl-CoA + CO2 (R03028, EC 1.3.8.6, 7.2.4.5). Catalysed by carboxybiotin decarboxylase: EXM22_15190.
- Hydrogen sulfide + O-Acetyl-L-serine <=> Acetate + L-Cysteine. O-Acetyl-L-serine + Hydrogen sulfide <=> L-Cysteine + Acetate (R00897, EC 2.5.1.47). Catalysed by cysteine synthase: EXM22_08290.
- Ammonia <=> L-Glutamine. ATP + L-Glutamate + Ammonia <=> ADP + Orthophosphate + L-Glutamine (R00253, EC 6.3.1.2). Catalysed by glutamine synthetase: EXM22_17880.
- 3'-Phosphoadenylyl sulfate <=> Adenylyl sulfate. 3'-Phosphoadenylyl sulfate + H2O <=> Adenylyl sulfate + Orthophosphate (R00508, EC 3.1.3.7). Catalysed by bifunctional oligoribonuclease and PAP phosphatase NrnA: EXM22_06660, EXM22_12935.
- Carbamoyl phosphate <=> Ammonia + CO2. ATP + Ammonia + HCO3- <=> ADP + Carbamoyl phosphate + H2O (R00150, EC 2.7.2.2). Catalysed by carbamate kinase: arcC (EXM22_08315).
- D-Glucose 1-phosphate <=> UDP-glucose. UTP + D-Glucose 1-phosphate <=> Diphosphate + UDP-glucose (R00289, EC 2.7.7.9). Catalysed by UTP--glucose-1-phosphate uridylyltransferase: galU (EXM22_02755).
- O-Phospho-L-serine <=> L-Serine. O-Phospho-L-serine + H2O <=> L-Serine + Orthophosphate (R00582, EC 3.1.3.3). Catalysed by phosphoserine / homoserine phosphotransferase: thrH (EXM22_15460).
- Ethanol <=> Acetaldehyde. Ethanol + NADP+ <=> Acetaldehyde + NADPH + H+ (R00746, EC 1.1.1.2). Catalysed by alcohol dehydrogenase (NADP+): EXM22_01250.
- D-Fructose 1-phosphate <=> Glycerone phosphate. D-Fructose 1-phosphate <=> Glycerone phosphate + D-Glyceraldehyde (R02568, EC 4.1.2.13). Catalysed by fructose-bisphosphate aldolase, class I: EXM22_09870.
- alpha-D-Glucose <=> beta-D-Glucose (R01602, EC 5.1.3.3). Catalysed by aldose 1-epimerase: EXM22_09640.
- beta-D-Glucose <=> beta-D-Glucose 6-phosphate. ATP + beta-D-Glucose <=> ADP + beta-D-Glucose 6-phosphate (R01600, EC 2.7.1.2). Catalysed by glucokinase: EXM22_00090.
- alpha-D-Glucose <=> alpha-D-Glucose 6-phosphate. ATP + alpha-D-Glucose <=> ADP + alpha-D-Glucose 6-phosphate (R01786, EC 2.7.1.2). Catalysed by glucokinase: EXM22_00090.
- Benzoyl phosphate <=> Benzoate. Benzoyl phosphate + H2O <=> Benzoate + Orthophosphate (R01421, EC 3.6.1.7). Catalysed by acylphosphatase: EXM22_10800.
- D-Glucuronate <=> D-Fructuronate (R01482, EC 5.3.1.12). Catalysed by glucuronate isomerase: uxaC.
- L-Homoserine <=> O-Phospho-L-homoserine. ATP + L-Homoserine <=> ADP + O-Phospho-L-homoserine (R01771, EC 2.7.1.39). Catalysed by phosphoserine / homoserine phosphotransferase: thrH.
- O-Phospho-L-homoserine <=> L-Threonine. O-Phospho-L-homoserine + H2O <=> L-Threonine + Orthophosphate (R01466, EC 4.2.3.1). Catalysed by threonine synthase: EXM22_08285.
- L-Threonine <=> Glycine. L-Threonine <=> Glycine + Acetaldehyde (R00751, EC 4.1.2.48). Catalysed by threonine aldolase: EXM22_14990.
- L-Homoserine <=> O-Succinyl-L-homoserine. Succinyl-CoA + L-Homoserine <=> CoA + O-Succinyl-L-homoserine (R01777, EC 2.3.1.46). Catalysed by homoserine O-succinyltransferase/O-acetyltransferase: metA (EXM22_04380).
- 6-Hydroxyhexanoic acid <=> Adipate semialdehyde. 6-Hydroxyhexanoic acid + NADP+ <=> Adipate semialdehyde + NADPH + H+ (R05231, EC 1.1.1.2). Catalysed by alcohol dehydrogenase (NADP+): EXM22_01250.
- L-Fucose <=> L-Fuculose (R03163, EC 5.3.1.25, 5.3.1.3). Catalysed by L-fucose/D-arabinose isomerase: EXM22_17670.
- 2-Carboxy-2,5-dihydro-5-oxofuran-2-acetate <=> 2-Oxo-2,3-dihydrofuran-5-acetate. 2-Carboxy-2,5-dihydro-5-oxofuran-2-acetate <=> 2-Oxo-2,3-dihydrofuran-5-acetate + CO2 (R03470, EC 4.1.1.44). Catalysed by 4-carboxymuconolactone decarboxylase: EXM22_02375.
- D-Allose 6-phosphate <=> D-Allulose 6-phosphate (R09030, EC 5.3.1.6). Catalysed by ribose 5-phosphate isomerase B: rpiB, EXM22_13635.
- O-Phospho-L-serine <=> 3-Phosphonooxypyruvate. O-Phospho-L-serine + 2-Oxoglutarate <=> 3-Phosphonooxypyruvate + L-Glutamate (R04173, EC 2.6.1.52). Catalysed by phosphoserine aminotransferase: serC (EXM22_04920).
- 2,3,4,5-Tetrahydrodipicolinate <=> (2S,4S)-4-Hydroxy-2,3,4,5-tetrahydrodipicolinate. 2,3,4,5-Tetrahydrodipicolinate + NAD+ + H2O <=> (2S,4S)-4-Hydroxy-2,3,4,5-tetrahydrodipicolinate + NADH + H+ (R04198, EC 1.17.1.8). Catalysed by 4-hydroxy-tetrahydrodipicolinate reductase: dapB (EXM22_08060).
- 2,3,4,5-Tetrahydrodipicolinate <=> (2S,4S)-4-Hydroxy-2,3,4,5-tetrahydrodipicolinate. 2,3,4,5-Tetrahydrodipicolinate + NADP+ + H2O <=> (2S,4S)-4-Hydroxy-2,3,4,5-tetrahydrodipicolinate + NADPH + H+ (R04199, EC 1.17.1.8). Catalysed by 4-hydroxy-tetrahydrodipicolinate reductase: dapB.
- Chloroacetic acid <=> Glycolate. Chloroacetic acid + H2O <=> Glycolate + Hydrochloric acid (R05287, EC 3.8.1.2). Catalysed by 2-haloacid dehalogenase: EXM22_13025.

Name of this pathway: Microbial metabolism in diverse environments - Oceanispirochaeta crateris
KEGG pathway ock01120
Class: Pathway map

Modules complete in this genome:
- Pentose phosphate pathway, oxidative phase, glucose-6P => ribulose-5P (M00006)
- Pentose phosphate pathway, non-oxidative phase, fructose-6P => ribose-5P (M00007)
- Phosphate acetyltransferase-acetate kinase pathway, acetyl-CoA => acetate (M00579)
- CAM (Crassulacean acid metabolism), light (M00169)
